# Metabolic pathways - Weissella ceti WS105 (part 3 of 3)
KEGG pathway wci01100
Organism: Weissella ceti WS105 (Prokaryotes > Bacteria > Bacilli > Weissella)
Derived from the reference map by orthology, which does not show that the pathway is active here.

Further reactions:
- alpha-D-Glucose 6-phosphate <=> alpha-D-Glucose. Protein N(pi)-phospho-L-histidine + D-Glucose <=> Protein histidine + alpha-D-Glucose 6-phosphate (R02738, EC 2.7.1.199). Catalysed by sugar PTS system EIIA component: WS105_1292.
- CMP <=> Cytidine. CMP + H2O <=> Cytidine + Orthophosphate (R00511, EC 3.1.3.5). Catalysed by 5'-nucleotidase: WS105_0375.
- Cytidine <=> Uridine. Cytidine + H2O <=> Uridine + Ammonia (R01878, EC 3.5.4.5). Catalysed by cytidine deaminase: WS105_0907.
- CMP <=> Cytidine. ATP + Cytidine <=> ADP + CMP (R00513, EC 2.7.1.48). Catalysed by uridine kinase: WS105_0492.
- CMP <=> Cytidine. UTP + Cytidine <=> UDP + CMP (R00516). Catalysed by uridine kinase: WS105_0492.
- CMP <=> Cytidine. GTP + Cytidine <=> GDP + CMP (R00517, EC 2.7.1.48). Catalysed by uridine kinase: WS105_0492.
- CMP <=> Cytidine. dATP + Cytidine <=> dADP + CMP (R01548). Catalysed by uridine kinase: WS105_0492.
- CMP <=> Cytidine. dGTP + Cytidine <=> dGDP + CMP (R02091). Catalysed by uridine kinase: WS105_0492.
- CMP <=> Cytidine. dCTP + Cytidine <=> dCDP + CMP (R02371). Catalysed by uridine kinase: WS105_0492.
- CMP <=> Cytidine. dUTP + Cytidine <=> dUDP + CMP (R02372). Catalysed by uridine kinase: WS105_0492.
- CDP <=> CMP. ATP + CMP <=> ADP + CDP (R00512, EC 2.7.4.25). Catalysed by CMP/dCMP kinase: WS105_0785.
- dUDP <=> dUMP. ATP + dUMP <=> ADP + dUDP (R02098, EC 2.7.4.9). Catalysed by dTMP kinase: WS105_1171.
- dUMP <=> dCMP. dCMP + H2O <=> dUMP + Ammonia (R01663, EC 3.5.4.12). Catalysed by dCMP deaminase: WS105_0228.
- L-Serine <=> 5,10-Methylenetetrahydromethanopterin. L-Serine + 5,6,7,8-Tetrahydromethanopterin <=> 5,10-Methylenetetrahydromethanopterin + Glycine + H2O (R09099, EC 2.1.2.1). Catalysed by glycine hydroxymethyltransferase: WS105_1203.
- Hydroxyproline <=> L-1-Pyrroline-3-hydroxy-5-carboxylate. Hydroxyproline + NAD+ <=> L-1-Pyrroline-3-hydroxy-5-carboxylate + NADH + H+ (R03291, EC 1.5.1.2). Catalysed by pyrroline-5-carboxylate reductase: WS105_0107.
- Hydroxyproline <=> L-1-Pyrroline-3-hydroxy-5-carboxylate. Hydroxyproline + NADP+ <=> L-1-Pyrroline-3-hydroxy-5-carboxylate + NADPH + H+ (R03293, EC 1.5.1.2). Catalysed by pyrroline-5-carboxylate reductase: WS105_0107.
- alpha-D-Ribose 1-phosphate <=> D-Ribose 5-phosphate (R01057, EC 5.4.2.2, 5.4.2.7). Catalysed by phosphoglucomutase: WS105_0925; phosphopentomutase: WS105_1032.
- UMP <=> Uridine. UMP + H2O <=> Uridine + Orthophosphate (R00963, EC 3.1.3.5). Catalysed by 5'-nucleotidase: WS105_0375.
- UMP <=> Uracil. UMP + Diphosphate <=> Uracil + 5-Phospho-alpha-D-ribose 1-diphosphate (R00966, EC 2.4.2.9). Catalysed by uracil phosphoribosyltransferase: WS105_1202; pyrimidine operon attenuation protein / uracil phosphoribosyltransferase: WS105_0931.
- UMP <=> Uridine. UTP + Uridine <=> UDP + UMP (R00967). Catalysed by uridine kinase: WS105_0492.
- UMP <=> Uridine. GTP + Uridine <=> GDP + UMP (R00968, EC 2.7.1.48). Catalysed by uridine kinase: WS105_0492.
- UMP <=> Uridine. ITP + Uridine <=> IDP + UMP (R00970). Catalysed by uridine kinase: WS105_0492.
- UMP <=> Uridine. dGTP + Uridine <=> dGDP + UMP (R01880). Catalysed by uridine kinase: WS105_0492.
- UMP <=> Uridine. dTTP + Uridine <=> dTDP + UMP (R02097). Catalysed by uridine kinase: WS105_0492.
- UMP <=> Uridine. dCTP + Uridine <=> dCDP + UMP (R02327). Catalysed by uridine kinase: WS105_0492.
- UMP <=> Uridine. dUTP + Uridine <=> dUDP + UMP (R02332). Catalysed by uridine kinase: WS105_0492.
- Thiamin diphosphate <=> Thiamin monophosphate. Thiamin diphosphate + H2O <=> Thiamin monophosphate + Orthophosphate (R00615, EC 3.6.1.-). Catalysed by ribosome biogenesis GTPase / thiamine phosphate phosphatase: WS105_0322.
- Thiamin diphosphate <=> Thiamin triphosphate. Thiamin diphosphate + ADP <=> Thiamin triphosphate + AMP (R11319, EC 2.7.4.3). Catalysed by adenylate kinase: WS105_1139.
- Inositol 1-phosphate <=> myo-Inositol. Inositol 1-phosphate + H2O <=> myo-Inositol + Orthophosphate (R01185, EC 3.1.3.25). Catalysed by myo-inositol-1(or 4)-monophosphatase: WS105_0479.
- Links Ubiquinol and Ubiquinone. 2 Ubiquinol + Oxygen + 4 H+ <=> 2 Ubiquinone + 2 H2O + 4 H+ (R11325, EC 7.1.1.7). Catalysed by cytochrome bd ubiquinol oxidase subunit I: ubiquinol; cytochrome bd ubiquinol oxidase subunit II: WS105_0251.
- meso-2,6-Diaminoheptanedioate <=> UDP-N-acetylmuramoyl-L-alanyl-gamma-D-glutamyl-meso-2,6-diaminopimelate. ATP + UDP-N-acetylmuramoyl-L-alanyl-D-glutamate + meso-2,6-Diaminoheptanedioate <=> ADP + Orthophosphate + UDP-N-acetylmuramoyl-L-alanyl-gamma-D-glutamyl-meso-2,6-diaminopimelate (R02788, EC 6.3.2.13). Catalysed by UDP-N-acetylmuramoyl-L-alanyl-D-glutamate--2,6-diaminopimelate ligase: WS105_0875.
- UDP-N-acetylmuramoyl-L-alanyl-gamma-D-glutamyl-meso-2,6-diaminopimelate <=> UDP-N-acetylmuramoyl-L-alanyl-D-glutamyl-6-carboxy-L-lysyl-D-alanyl-D-alanine. ATP + UDP-N-acetylmuramoyl-L-alanyl-gamma-D-glutamyl-meso-2,6-diaminopimelate + D-Alanyl-D-alanine <=> ADP + Orthophosphate + UDP-N-acetylmuramoyl-L-alanyl-D-glutamyl-6-carboxy-L-lysyl-D-alanyl-D-alanine (R04617, EC 6.3.2.10). Catalysed by UDP-N-acetylmuramoyl-tripeptide--D-alanyl-D-alanine ligase: WS105_0103.
- UDP-N-acetylmuramoyl-L-alanyl-D-glutamyl-6-carboxy-L-lysyl-D-alanyl-D-alanine <=> Undecaprenyl-diphospho-N-acetylmuramoyl-L-alanyl-D-glutamyl-meso-2,6-diaminopimeloyl-D-alanyl-D-alanine. UDP-N-acetylmuramoyl-L-alanyl-D-glutamyl-6-carboxy-L-lysyl-D-alanyl-D-alanine + di-trans,poly-cis-Undecaprenyl phosphate <=> UMP + Undecaprenyl-diphospho-N-acetylmuramoyl-L-alanyl-D-glutamyl-meso-2,6-diaminopimeloyl-D-alanyl-D-alanine (R05630, EC 2.7.8.13). Catalysed by phospho-N-acetylmuramoyl-pentapeptide-transferase: WS105_0297.
- Undecaprenyl-diphospho-N-acetylmuramoyl-L-alanyl-D-glutamyl-meso-2,6-diaminopimeloyl-D-alanyl-D-alanine <=> Undecaprenyl-diphospho-N-acetylmuramoyl-(N-acetylglucosamine)-L-alanyl-D-glutamyl-meso-2,6-diaminopimeloyl-D-alanyl-D-alanine. Undecaprenyl-diphospho-N-acetylmuramoyl-L-alanyl-D-glutamyl-meso-2,6-diaminopimeloyl-D-alanyl-D-alanine + UDP-N-acetyl-alpha-D-glucosamine <=> Undecaprenyl-diphospho-N-acetylmuramoyl-(N-acetylglucosamine)-L-alanyl-D-glutamyl-meso-2,6-diaminopimeloyl-D-alanyl-D-alanine + UDP (R05032, EC 2.4.1.227). Catalysed by UDP-N-acetylglucosamine--N-acetylmuramyl-(pentapeptide) pyrophosphoryl-undecaprenol N-acetylglucosamine transferase: WS105_0299.
- Nicotinate D-ribonucleotide <=> Nicotinate. Nicotinate D-ribonucleotide + Diphosphate + ADP + Orthophosphate <=> Nicotinate + 5-Phospho-alpha-D-ribose 1-diphosphate + ATP + H2O + H+ (R01724, EC 6.3.4.21). Catalysed by nicotinate phosphoribosyltransferase: WS105_1129.
- Nicotinate D-ribonucleotide <=> Nicotinate D-ribonucleoside. Nicotinate D-ribonucleotide + H2O <=> Nicotinate D-ribonucleoside + Orthophosphate (R03346, EC 3.1.3.5). Catalysed by 5'-nucleotidase: WS105_0375.
- Nicotinate D-ribonucleoside <=> Nicotinate. Nicotinate D-ribonucleoside + Orthophosphate <=> Nicotinate + alpha-D-Ribose 1-phosphate + H+ (R02295, EC 2.4.2.1). Catalysed by purine-nucleoside phosphorylase: WS105_1031.
- NAD+ <=> NADP+. ATP + NAD+ <=> ADP + NADP+ (R00104, EC 2.7.1.23). Catalysed by NAD+ kinase: WS105_0427.
- dGDP <=> dGTP. dGTP + Pyruvate <=> dGDP + Phosphoenolpyruvate (R01858, EC 2.7.1.40). Catalysed by pyruvate kinase: WS105_0290.
- dGDP <=> dGMP. ATP + dGMP <=> ADP + dGDP (R02090, EC 2.7.4.8). Catalysed by guanylate kinase: WS105_0074, WS105_0962.
- dCDP <=> dCMP. ATP + dCMP <=> ADP + dCDP (R01665, EC 2.7.4.25). Catalysed by CMP/dCMP kinase: WS105_0785.
- L-Alanine <=> D-Alanine (R00401, EC 5.1.1.1). Catalysed by alanine racemase: WS105_0065.
- L-Citrulline <=> L-Arginine. L-Arginine + H2O <=> L-Citrulline + Ammonia (R00552, EC 3.5.3.6). Catalysed by arginine deiminase: WS105_1228.
- Pyridoxamine phosphate <=> Pyridoxamine. ATP + Pyridoxamine <=> ADP + Pyridoxamine phosphate (R02493, EC 2.7.1.35). Catalysed by pyridoxine kinase: WS105_0781.
- D-Gluconic acid <=> 6-Phospho-D-gluconate. ATP + D-Gluconic acid <=> ADP + 6-Phospho-D-gluconate (R01737, EC 2.7.1.12). Catalysed by gluconokinase: WS105_0865.
- Thiamine <=> 5-(2-Hydroxyethyl)-4-methylthiazole + 4-Amino-5-hydroxymethyl-2-methylpyrimidine. Thiamine + H2O <=> 4-Amino-5-hydroxymethyl-2-methylpyrimidine + 5-(2-Hydroxyethyl)-4-methylthiazole + H+ (R02133, EC 3.5.99.2). Catalysed by thiaminase (transcriptional activator TenA): WS105_0576.
- 4-Amino-5-aminomethyl-2-methylpyrimidine <=> 4-Amino-5-hydroxymethyl-2-methylpyrimidine. 4-Amino-5-aminomethyl-2-methylpyrimidine + H2O <=> 4-Amino-5-hydroxymethyl-2-methylpyrimidine + Ammonia (R09993, EC 3.5.99.2). Catalysed by thiaminase (transcriptional activator TenA): WS105_0576.
- Thymidine <=> dTMP. ATP + Thymidine <=> ADP + dTMP (R01567, EC 2.7.1.21). Catalysed by thymidine kinase: WS105_1207.
- Thymidine <=> dTMP. dTMP + H2O <=> Thymidine + Orthophosphate (R01569, EC 3.1.3.5). Catalysed by 5'-nucleotidase: WS105_0375.
- Biotin <=> Biotinyl-5'-AMP. ATP + Biotin <=> Diphosphate + Biotinyl-5'-AMP (R01074, EC 6.3.4.15). Catalysed by BirA family transcriptional regulator, biotin operon repressor / biotin---[acetyl-CoA-carboxylase] ligase: WS105_0555.
- Biotinyl-5'-AMP <=> Holo-[carboxylase]. Biotinyl-5'-AMP + Apo-[carboxylase] <=> AMP + Holo-[carboxylase] (R05145, EC 6.3.4.15). Catalysed by BirA family transcriptional regulator, biotin operon repressor / biotin---[acetyl-CoA-carboxylase] ligase: WS105_0555.
- HCO3- <=> CO2. HCO3- + H+ <=> CO2 + H2O (R10092, EC 4.2.1.1). Catalysed by carbonic anhydrase: WS105_0279.
- Tetrahydrobiopterin <=> 7,8-Dihydrobiopterin. Tetrahydrobiopterin + NADP+ <=> 7,8-Dihydrobiopterin + NADPH + H+ (R11765, EC 1.5.1.3). Catalysed by dihydrofolate reductase: WS105_0809.
- Propanoate <=> Propanoyl phosphate. ATP + Propanoate <=> ADP + Propanoyl phosphate (R01353, EC 2.7.2.1). Catalysed by acetate kinase: WS105_0769.
- myo-Inositol 4-phosphate <=> myo-Inositol. myo-Inositol 4-phosphate + H2O <=> myo-Inositol + Orthophosphate (R01186, EC 3.1.3.25). Catalysed by myo-inositol-1(or 4)-monophosphatase: WS105_0479.
- Putrescine <=> N-Acetylputrescine. Acetyl-CoA + Putrescine <=> CoA + N-Acetylputrescine (R01154, EC 2.3.1.57). Catalysed by diamine N-acetyltransferase: WS105_0436.
- 3,4-Dihydroxymandelaldehyde <=> 3,4-Dihydroxyphenylethyleneglycol. 3,4-Dihydroxyphenylethyleneglycol + NAD+ <=> 3,4-Dihydroxymandelaldehyde + NADH + H+ (R04880, EC 1.1.1.1). Catalysed by acetaldehyde dehydrogenase / alcohol dehydrogenase: WS105_1227; alcohol dehydrogenase, propanol-preferring: WS105_0040.
- 3'-Phosphoadenylyl sulfate <=> Adenylyl sulfate. 3'-Phosphoadenylyl sulfate + H2O <=> Adenylyl sulfate + Orthophosphate (R00508, EC 3.1.3.7). Catalysed by bifunctional oligoribonuclease and PAP phosphatase NrnA: WS105_0398.
- UDP-L-arabinose <=> UDP-L-arabinofuranose (R09009, EC 5.4.99.9). Catalysed by UDP-galactopyranose mutase: WS105_0926.
- sn-Glycerol 3-phosphate <=> Glycerone phosphate. sn-Glycerol 3-phosphate + NAD+ <=> Glycerone phosphate + NADH + H+ (R00842, EC 1.1.1.94). Catalysed by glycerol-3-phosphate dehydrogenase (NAD(P)+): WS105_0189.
- sn-Glycerol 3-phosphate <=> Glycerone phosphate. sn-Glycerol 3-phosphate + NADP+ <=> Glycerone phosphate + NADPH + H+ (R00844, EC 1.1.1.94). Catalysed by glycerol-3-phosphate dehydrogenase (NAD(P)+): WS105_0189.
- sn-Glycerol 3-phosphate <=> Glycerone phosphate. sn-Glycerol 3-phosphate + Oxygen <=> Glycerone phosphate + Hydrogen peroxide (R00846, EC 1.1.3.21). Catalysed by alpha-glycerophosphate oxidase: WS105_0800.
- sn-Glycerol 3-phosphate <=> Glycerol. ATP + Glycerol <=> ADP + sn-Glycerol 3-phosphate (R00847, EC 2.7.1.30). Catalysed by glycerol kinase: WS105_0043, WS105_0342, WS105_0801.
- sn-Glycerol 3-phosphate <=> 1-Acyl-sn-glycerol 3-phosphate. Acyl phosphate + sn-Glycerol 3-phosphate <=> 1-Acyl-sn-glycerol 3-phosphate + Orthophosphate (R12241, EC 2.3.1.275). Catalysed by acyl phosphate:glycerol-3-phosphate acyltransferase: WS105_0457.
- 1,2-Diacyl-sn-glycerol <=> Phosphatidate. ATP + 1,2-Diacyl-sn-glycerol <=> ADP + Phosphatidate (R02240, EC 2.7.1.107). Catalysed by diacylglycerol kinase (ATP): WS105_0878.
- Diglucosyldiacylglycerol <=> Glycerophosphoglycoglycerolipid. Phosphatidylglycerol + Diglucosyldiacylglycerol <=> 1,2-Diacyl-sn-glycerol + Glycerophosphoglycoglycerolipid (R05081, EC 2.7.8.20). Catalysed by lipoteichoic acid synthase: WS105_0008, WS105_0221.
- 1,2-Diacyl-sn-glycerol <=> 1,2-Diacyl-3-alpha-D-glucosyl-sn-glycerol. UDP-glucose + 1,2-Diacyl-sn-glycerol <=> UDP + 1,2-Diacyl-3-alpha-D-glucosyl-sn-glycerol (R10850, EC 2.4.1.337). Catalysed by 1,2-diacylglycerol 3-alpha-glucosyltransferase: WS105_0218.
- alpha-Kojibiosyldiacylglycerol <=> Glycerophosphoglycoglycerolipid. Phosphatidylglycerol + alpha-Kojibiosyldiacylglycerol <=> 1,2-Diacyl-sn-glycerol + Glycerophosphoglycoglycerolipid (R10849, EC 2.7.8.20). Catalysed by lipoteichoic acid synthase: WS105_0008, WS105_0221.
- N-Acetyl-D-glucosamine 6-phosphate <=> D-Glucosamine 6-phosphate. N-Acetyl-D-glucosamine 6-phosphate + H2O <=> D-Glucosamine 6-phosphate + Acetate (R02059, EC 3.5.1.25). Catalysed by N-acetylglucosamine-6-phosphate deacetylase: WS105_0110.
- CDP-diacylglycerol <=> Phosphatidylglycerophosphate. CDP-diacylglycerol + sn-Glycerol 3-phosphate <=> CMP + Phosphatidylglycerophosphate (R01801, EC 2.7.8.5). Catalysed by CDP-diacylglycerol---glycerol-3-phosphate 3-phosphatidyltransferase: WS105_0857.
- Phosphatidylglycerophosphate <=> Phosphatidylglycerol. Phosphatidylglycerophosphate + H2O <=> Phosphatidylglycerol + Orthophosphate (R02029, EC 3.1.3.27). Catalysed by phosphatidylglycerophosphatase: WS105_0985.
- Cardiolipin <=> Phosphatidylglycerol. 2 Phosphatidylglycerol <=> Cardiolipin + Glycerol (R07390, EC 2.7.8.-). Catalysed by cardiolipin synthase A/B: WS105_0861.
- D-Glucose 6-phosphate <=> D-Glucose. ATP + D-Glucose <=> ADP + D-Glucose 6-phosphate (R00299, EC 2.7.1.2). Catalysed by glucokinase: WS105_1057.
- D-Glucose 6-phosphate <=> D-Fructose 6-phosphate (R00771, EC 5.3.1.9). Catalysed by glucose-6-phosphate isomerase: WS105_0171.
- Glutathione disulfide <=> Glutathione. 2 Glutathione + NADP+ <=> Glutathione disulfide + NADPH + H+ (R00115, EC 1.8.1.7). Catalysed by glutathione reductase (NADPH): WS105_0763.
- L-Asparagine <=> L-Aspartate. L-Asparagine + H2O <=> L-Aspartate + Ammonia (R00485, EC 3.5.1.1). Catalysed by L-asparaginase: WS105_1272.
- ITP <=> IMP. ITP + H2O <=> IMP + Diphosphate (R00720, EC 3.6.1.66). Catalysed by XTP/dITP diphosphohydrolase: WS105_0424, WS105_0876.
- ITP <=> IDP. ATP + IDP <=> ADP + ITP (R00722, EC 2.7.4.6). Catalysed by nucleoside-diphosphate kinase: WS105_0698.
- Ethanol <=> Acetaldehyde. Ethanol + NAD+ <=> Acetaldehyde + NADH + H+ (R00754, EC 1.1.1.1). Catalysed by acetaldehyde dehydrogenase / alcohol dehydrogenase: WS105_1227; alcohol dehydrogenase, propanol-preferring: WS105_0040.
- D-Ribose <=> D-Ribose 5-phosphate. ATP + D-Ribose <=> ADP + D-Ribose 5-phosphate (R01051, EC 2.7.1.15). Catalysed by ribokinase: WS105_0165, WS105_1214.
- ADP-ribose <=> D-Ribose 5-phosphate. ADP-ribose + H2O <=> AMP + D-Ribose 5-phosphate (R01054, EC 3.6.1.13, 3.6.1.-). Catalysed by ADP-ribose diphosphatase: WS105_0261.
- Butanal <=> Butanoyl-CoA. Butanal + CoA + NAD+ <=> Butanoyl-CoA + NADH + H+ (R01172, EC 1.2.1.10). Catalysed by acetaldehyde dehydrogenase / alcohol dehydrogenase: WS105_1227.
- Deoxycytidine <=> dCMP. dCMP + H2O <=> Deoxycytidine + Orthophosphate (R01664, EC 3.1.3.5). Catalysed by 5'-nucleotidase: WS105_0375.
- (S)-Lactaldehyde <=> Methylglyoxal. (S)-Lactaldehyde + NADP+ <=> Methylglyoxal + NADPH + H+ (R02260, EC 1.1.1.283). Catalysed by methylglyoxal/glyoxal reductase: WS105_1322.
- Nicotinamide-beta-riboside <=> Nicotinamide. Nicotinamide-beta-riboside + Orthophosphate <=> Nicotinamide + alpha-D-Ribose 1-phosphate (R02294, EC 2.4.2.1). Catalysed by purine-nucleoside phosphorylase: WS105_1031.
- Nicotinamide-beta-riboside <=> Nicotinamide D-ribonucleotide. Nicotinamide D-ribonucleotide + H2O <=> Nicotinamide-beta-riboside + Orthophosphate (R02323, EC 3.1.3.5). Catalysed by 5'-nucleotidase: WS105_0375.
- Nicotinamide D-ribonucleotide <=> NAD+. ATP + Nicotinamide D-ribonucleotide <=> Diphosphate + NAD+ (R00137, EC 2.7.7.18). Catalysed by nicotinate-nucleotide adenylyltransferase: WS105_0983.
- Nicotinamide D-ribonucleotide <=> Nicotinate D-ribonucleotide. Nicotinamide D-ribonucleotide + H2O <=> Nicotinate D-ribonucleotide + Ammonia (R02322, EC 3.5.1.42). Catalysed by nicotinamide-nucleotide amidase: WS105_0856.
- Deoxycytidine <=> Deoxyuridine. Deoxycytidine + H2O <=> Deoxyuridine + Ammonia (R02485, EC 3.5.4.5). Catalysed by cytidine deaminase: WS105_0907.
- Deoxyuridine <=> dUMP. ATP + Deoxyuridine <=> ADP + dUMP (R02099, EC 2.7.1.21). Catalysed by thymidine kinase: WS105_1207.
- Deoxyuridine <=> dUMP. dUMP + H2O <=> Deoxyuridine + Orthophosphate (R02102, EC 3.1.3.5). Catalysed by 5'-nucleotidase: WS105_0375.
- Deoxyuridine <=> Uracil. Deoxyuridine + Orthophosphate <=> Uracil + 2-Deoxy-D-ribose 1-phosphate (R02484, EC 2.4.2.1). Catalysed by purine-nucleoside phosphorylase: WS105_1031.
- beta-D-Fructose 6-phosphate <=> alpha-D-Glucose 6-phosphate. alpha-D-Glucose 6-phosphate <=> beta-D-Fructose 6-phosphate (R02740, EC 5.3.1.9). Catalysed by glucose-6-phosphate isomerase: WS105_0171.
- 2-Deoxy-D-ribose 1-phosphate <=> 2-Deoxy-D-ribose 5-phosphate (R02749, EC 5.4.2.7). Catalysed by phosphopentomutase: WS105_1032.
- 2-Deoxy-D-ribose 5-phosphate <=> D-Glyceraldehyde 3-phosphate. 2-Deoxy-D-ribose 5-phosphate <=> D-Glyceraldehyde 3-phosphate + Acetaldehyde (R01066, EC 4.1.2.4). Catalysed by deoxyribose-phosphate aldolase: WS105_1033.
- 2-Deoxy-D-ribose 5-phosphate <=> Deoxyribose. 2-Deoxy-D-ribose 5-phosphate + ADP <=> Deoxyribose + ATP (R02750, EC 2.7.1.15). Catalysed by ribokinase: WS105_0165, WS105_1214.
- 3-Oxoacyl-[acyl-carrier protein] <=> (3R)-3-Hydroxyacyl-[acyl-carrier protein]. (3R)-3-Hydroxyacyl-[acyl-carrier protein] + NADP+ <=> 3-Oxoacyl-[acyl-carrier protein] + NADPH + H+ (R02767, EC 1.1.1.100). Catalysed by 3-oxoacyl-[acyl-carrier protein] reductase: WS105_0562.
- (3R)-3-Hydroxyacyl-[acyl-carrier protein] <=> trans-2,3-Dehydroacyl-[acyl-carrier protein]. (3R)-3-Hydroxyacyl-[acyl-carrier protein] <=> trans-2,3-Dehydroacyl-[acyl-carrier protein] + H2O (R10208, EC 4.2.1.59). Catalysed by 3-hydroxyacyl-[acyl-carrier-protein] dehydratase: WS105_0559, WS105_0569.
- UDP-N-acetylmuramoyl-L-alanine <=> UDP-N-acetylmuramoyl-L-alanyl-D-glutamate. ATP + UDP-N-acetylmuramoyl-L-alanine + D-Glutamate <=> ADP + Orthophosphate + UDP-N-acetylmuramoyl-L-alanyl-D-glutamate (R02783, EC 6.3.2.9). Catalysed by UDP-N-acetylmuramoylalanine--D-glutamate ligase: WS105_0298.
- UDP-N-acetylmuramoyl-L-alanyl-gamma-D-glutamyl-L-lysine <=> UDPMurNAc(oyl-L-Ala-D-gamma-Glu-L-Lys-D-Ala-D-Ala). ATP + UDP-N-acetylmuramoyl-L-alanyl-gamma-D-glutamyl-L-lysine + D-Alanyl-D-alanine <=> ADP + Orthophosphate + UDPMurNAc(oyl-L-Ala-D-gamma-Glu-L-Lys-D-Ala-D-Ala) (R04573, EC 6.3.2.10). Catalysed by UDP-N-acetylmuramoyl-tripeptide--D-alanyl-D-alanine ligase: WS105_0103.
- UDPMurNAc(oyl-L-Ala-D-gamma-Glu-L-Lys-D-Ala-D-Ala) <=> MurAc(oyl-L-Ala-D-gamma-Glu-L-Lys-D-Ala-D-Ala)-diphospho-undecaprenol. UDPMurNAc(oyl-L-Ala-D-gamma-Glu-L-Lys-D-Ala-D-Ala) + di-trans,poly-cis-Undecaprenyl phosphate <=> UMP + MurAc(oyl-L-Ala-D-gamma-Glu-L-Lys-D-Ala-D-Ala)-diphospho-undecaprenol (R05629, EC 2.7.8.13). Catalysed by phospho-N-acetylmuramoyl-pentapeptide-transferase: WS105_0297.
- MurAc(oyl-L-Ala-D-gamma-Glu-L-Lys-D-Ala-D-Ala)-diphospho-undecaprenol <=> Undecaprenyl-diphospho-N-acetylmuramoyl-(N-acetylglucosamine)-L-alanyl-gamma-D-glutamyl-L-lysyl-D-alanyl-D-alanine. MurAc(oyl-L-Ala-D-gamma-Glu-L-Lys-D-Ala-D-Ala)-diphospho-undecaprenol + UDP-N-acetyl-alpha-D-glucosamine <=> Undecaprenyl-diphospho-N-acetylmuramoyl-(N-acetylglucosamine)-L-alanyl-gamma-D-glutamyl-L-lysyl-D-alanyl-D-alanine + UDP (R05662, EC 2.4.1.227). Catalysed by UDP-N-acetylglucosamine--N-acetylmuramyl-(pentapeptide) pyrophosphoryl-undecaprenol N-acetylglucosamine transferase: WS105_0299.
- Undecaprenyl-diphospho-N-acetylmuramoyl-(N-acetylglucosamine)-L-alanyl-gamma-D-glutamyl-L-lysyl-D-alanyl-D-alanine <=> Undecaprenyl-diphospho-N-acetylmuramoyl-(N-acetylglucosamine)-L-alanyl-D-isoglutaminyl-L-lysyl-D-alanyl-D-alanine. ATP + Undecaprenyl-diphospho-N-acetylmuramoyl-(N-acetylglucosamine)-L-alanyl-gamma-D-glutamyl-L-lysyl-D-alanyl-D-alanine + Ammonia <=> ADP + Orthophosphate + Undecaprenyl-diphospho-N-acetylmuramoyl-(N-acetylglucosamine)-L-alanyl-D-isoglutaminyl-L-lysyl-D-alanyl-D-alanine (R05030, EC 6.3.5.13). Catalysed by lipid II isoglutaminyl synthase (glutamine-hydrolysing): WS105_1208; lipid II isoglutaminyl synthase (glutamine-hydrolysing): WS105_1209.
- Undecaprenyl-diphospho-N-acetylmuramoyl-(N-acetylglucosamine)-L-alanyl-gamma-D-glutamyl-L-lysyl-D-alanyl-D-alanine <=> Undecaprenyl-diphospho-N-acetylmuramoyl-(N-acetylglucosamine)-L-alanyl-gamma-D-glutamyl-L-lysyl-(L-alanyl)-D-alanyl-D-alanine. L-Alanyl-tRNA + Undecaprenyl-diphospho-N-acetylmuramoyl-(N-acetylglucosamine)-L-alanyl-gamma-D-glutamyl-L-lysyl-D-alanyl-D-alanine <=> tRNA(Ala) + Undecaprenyl-diphospho-N-acetylmuramoyl-(N-acetylglucosamine)-L-alanyl-gamma-D-glutamyl-L-lysyl-(L-alanyl)-D-alanyl-D-alanine (R08779, EC 2.3.2.10). Catalysed by serine/alanine adding enzyme: WS105_1068.
- Undecaprenyl-diphospho-N-acetylmuramoyl-(N-acetylglucosamine)-L-alanyl-gamma-D-glutamyl-L-lysyl-(L-alanyl)-D-alanyl-D-alanine <=> Undecaprenyl-diphospho-N-acetylmuramoyl-(N-acetylglucosamine)-L-alanyl-gamma-D-glutamyl-L-lysyl-(L-alanyl-L-alanyl)-D-alanyl-D-alanine. L-Alanyl-tRNA + Undecaprenyl-diphospho-N-acetylmuramoyl-(N-acetylglucosamine)-L-alanyl-gamma-D-glutamyl-L-lysyl-(L-alanyl)-D-alanyl-D-alanine <=> tRNA(Ala) + Undecaprenyl-diphospho-N-acetylmuramoyl-(N-acetylglucosamine)-L-alanyl-gamma-D-glutamyl-L-lysyl-(L-alanyl-L-alanyl)-D-alanyl-D-alanine (R08780, EC 2.3.2.-). Catalysed by alanine adding enzyme: WS105_0972.
- XTP <=> Xanthosine 5'-phosphate. XTP + H2O <=> Xanthosine 5'-phosphate + Diphosphate (R02720, EC 3.6.1.66). Catalysed by XTP/dITP diphosphohydrolase: WS105_0424, WS105_0876.
- Pantetheine <=> Pantetheine 4'-phosphate. ATP + Pantetheine <=> ADP + Pantetheine 4'-phosphate (R02971, EC 2.7.1.33). Catalysed by type I pantothenate kinase: WS105_0853.
- 3-Mercaptolactate <=> Mercaptopyruvate. 3-Mercaptolactate + NAD+ <=> Mercaptopyruvate + NADH + H+ (R03104, EC 1.1.1.27). Catalysed by L-lactate dehydrogenase: WS105_0778.
- UDP-N-acetylmuramoyl-L-alanine <=> UDP-N-acetylmuramate. ATP + UDP-N-acetylmuramate + L-Alanine <=> ADP + Orthophosphate + UDP-N-acetylmuramoyl-L-alanine (R03193, EC 6.3.2.8). Catalysed by UDP-N-acetylmuramate--alanine ligase: WS105_0495.
- 2',3'-Cyclic AMP <=> 3'-AMP. 2',3'-Cyclic AMP + H2O <=> 3'-AMP (R03537, EC 3.1.4.16). Catalysed by 2',3'-cyclic-nucleotide 2'-phosphodiesterase / 3'-nucleotidase: WS105_0943.
- 3'-AMP <=> Adenosine. 3'-AMP + H2O <=> Adenosine + Orthophosphate (R01562, EC 3.1.3.6). Catalysed by 2',3'-cyclic-nucleotide 2'-phosphodiesterase / 3'-nucleotidase: WS105_0943.
- 2',3'-Cyclic UMP <=> 3'-UMP. 2',3'-Cyclic UMP + H2O <=> 3'-UMP (R03538, EC 3.1.4.16). Catalysed by 2',3'-cyclic-nucleotide 2'-phosphodiesterase / 3'-nucleotidase: WS105_0943.
- 3'-UMP <=> Uridine. 3'-UMP + H2O <=> Uridine + Orthophosphate (R01877, EC 3.1.3.6). Catalysed by 2',3'-cyclic-nucleotide 2'-phosphodiesterase / 3'-nucleotidase: WS105_0943.
- Carbamate <=> Carbamoyl phosphate. ATP + Carbamate <=> ADP + Carbamoyl phosphate (R01395, EC 2.7.2.2, 6.3.5.5). Catalysed by carbamate kinase: WS105_1231; carbamoyl-phosphate synthase large subunit: WS105_0215, WS105_0929; carbamoyl-phosphate synthase small subunit: WS105_0214, WS105_0930.
- L-Glutamyl-tRNA(Gln) <=> L-Glutamate. ATP + L-Glutamate + tRNA(Gln) <=> AMP + Diphosphate + L-Glutamyl-tRNA(Gln) (R03651, EC 6.1.1.24). Catalysed by nondiscriminating glutamyl-tRNA synthetase: WS105_1074.
- 2',3'-Cyclic CMP <=> 3'-CMP. 2',3'-Cyclic CMP + H2O <=> 3'-CMP (R03929, EC 3.1.4.16). Catalysed by 2',3'-cyclic-nucleotide 2'-phosphodiesterase / 3'-nucleotidase: WS105_0943.
- 3'-CMP <=> Cytidine. 3'-CMP + H2O <=> Cytidine + Orthophosphate (R02370, EC 3.1.3.6). Catalysed by 2',3'-cyclic-nucleotide 2'-phosphodiesterase / 3'-nucleotidase: WS105_0943.
- L-Selenocystathionine <=> Selenohomocysteine. L-Selenocystathionine + H2O <=> Selenohomocysteine + Ammonia + Pyruvate (R04941, EC 4.4.1.13). Catalysed by cysteine-S-conjugate beta-lyase: WS105_0513.
- L-Selenomethionine <=> Selenomethionyl-tRNA(Met). ATP + L-Selenomethionine + tRNA(Met) <=> AMP + Diphosphate + Selenomethionyl-tRNA(Met) (R04773, EC 6.1.1.10). Catalysed by methionyl-tRNA synthetase: WS105_0222.
- 2',3'-Cyclic GMP <=> Guanosine 3'-phosphate. 2',3'-Cyclic GMP + H2O <=> Guanosine 3'-phosphate (R05135, EC 3.1.4.16). Catalysed by 2',3'-cyclic-nucleotide 2'-phosphodiesterase / 3'-nucleotidase: WS105_0943.
- Guanosine 3'-phosphate <=> Guanosine. Guanosine 3'-phosphate + H2O <=> Guanosine + Orthophosphate (R02148, EC 3.1.3.6). Catalysed by 2',3'-cyclic-nucleotide 2'-phosphodiesterase / 3'-nucleotidase: WS105_0943.
- trans-3-Chloroallyl aldehyde <=> trans-3-Chloro-2-propene-1-ol. trans-3-Chloro-2-propene-1-ol + NAD+ <=> trans-3-Chloroallyl aldehyde + NADH + H+ (R05233, EC 1.1.1.1). Catalysed by acetaldehyde dehydrogenase / alcohol dehydrogenase: WS105_1227; alcohol dehydrogenase, propanol-preferring: WS105_0040.
- cis-3-Chloroallyl aldehyde <=> cis-3-Chloro-2-propene-1-ol. cis-3-Chloro-2-propene-1-ol + NAD+ <=> cis-3-Chloroallyl aldehyde + NADH + H+ (R05234, EC 1.1.1.1). Catalysed by acetaldehyde dehydrogenase / alcohol dehydrogenase: WS105_1227; alcohol dehydrogenase, propanol-preferring: WS105_0040.
- (R)-Lipoate <=> Lipoyl-AMP. ATP + (R)-Lipoate <=> Diphosphate + Lipoyl-AMP (R07770, EC 6.3.1.20). Catalysed by lipoate---protein ligase: WS105_0721.
- (R)-Lipoate <=> Enzyme N6-(lipoyl)lysine. ATP + (R)-Lipoate + [Lipoyl-carrier protein]-L-lysine <=> Protein N6-(lipoyl)lysine + AMP + Diphosphate (R11143, EC 6.3.1.20). Catalysed by lipoate---protein ligase: WS105_0721.
- Acyl-[acyl-carrier protein] <=> Acyl phosphate. Acyl-[acyl-carrier protein] + Orthophosphate <=> Acyl phosphate + Acyl-carrier protein (R12240, EC 2.3.1.274). Catalysed by phosphate acyltransferase: WS105_0329.
- (R)-Lipoate <=> Lipoylprotein. ATP + (R)-Lipoate + Glycine cleavage system H <=> Lipoylprotein + AMP + Diphosphate (R12433, EC 6.3.1.20). Catalysed by lipoate---protein ligase: WS105_0721.
- Dihydrolipoate <=> Dihydrolipoyl-AMP. ATP + Dihydrolipoate <=> Dihydrolipoyl-AMP + Diphosphate (R12434). Catalysed by lipoate---protein ligase: WS105_0721.
- Acyl-[acyl-carrier protein] + Malonyl-[acyl-carrier protein] <=> 3-Oxoacyl-[acyl-carrier protein] + CO2 + Acyl-carrier protein (R02768, EC 2.3.1.179). Catalysed by 3-oxoacyl-[acyl-carrier-protein] synthase II: WS105_0561.

Other genes on the map:
- WS105_1199: ATP synthase subunit a [K02108]
- WS105_1197: ATP synthase subunit b [K02109]
- WS105_1198: ATP synthase subunit c [K02110]
- WS105_1195: ATP synthase subunit alpha [K02111; EC 7.1.2.2, 7.2.2.1]
- WS105_1193: ATP synthase subunit beta [K02112; EC 7.1.2.2, 7.2.2.1]
- WS105_1196: ATP synthase subunit delta [K02113]
- WS105_1192: ATP synthase epsilon chain [K02114]
- WS105_1194: ATP synthase gamma chain [K02115]
- WS105_0973: Glucosamine-6-phosphate deaminase [K02564; EC 3.5.99.6]
- WS105_1110: NADH dehydrogenase, FAD-containing subunit [K03885; EC 1.6.5.9]
- WS105_0670: Peptidoglycan glycosyltransferase [K05366; EC 2.4.99.28, 3.4.16.4]
- WS105_0512: Serine-type D-Ala-D-Ala carboxypeptidase [K07258; EC 3.4.16.4]
- WS105_1044: Serine-type D-Ala-D-Ala carboxypeptidase [K07258; EC 3.4.16.4]
- WS105_1191: Serine-type D-Ala-D-Ala carboxypeptidase [K07258; EC 3.4.16.4]
- WS105_1190: D-alanyl-D-alanine carboxypeptidase [K07260; EC 3.4.17.14]
- WS105_0296: PbpB protein [K08724]
- WS105_0871: PbpF protein [K12555; EC 2.4.99.28, 3.4.16.4]
- WS105_1061: Penicillin-binding protein 2B [K21465]

Modules complete in this genome:
- C10-C20 isoprenoid biosynthesis, bacteria (M00364)
- De novo purine biosynthesis, PRPP + glutamine => IMP (M00048)
- Adenine ribonucleotide biosynthesis, IMP => ADP,ATP (M00049)
- Guanine ribonucleotide biosynthesis, IMP => GDP,GTP (M00050)
- Pyrimidine ribonucleotide biosynthesis, UMP => UDP/UTP,CDP/CTP (M00052)
- Deoxyribonucleotide biosynthesis, ADP/GDP/CDP/UDP => dATP/dGTP/dCTP/dUTP (M00053)
- C1-unit interconversion, prokaryotes (M00140)
- Glycolysis, core module involving three-carbon compounds (M00002)
- PRPP biosynthesis, ribose-5P => PRPP (M00005)
- Pentose phosphate pathway, oxidative phase, glucose-6P => ribulose-5P (M00006)
- Coenzyme A biosynthesis, pantothenate => CoA (M00120)
- UDP-Glc biosynthesis, Glc => UDP-Glc (M00549)
- F-type ATPase, prokaryotes and chloroplasts (M00157)
- Phosphate acetyltransferase-acetate kinase pathway, acetyl-CoA => acetate (M00579)
- Fatty acid biosynthesis, elongation (M00083)
- Pyruvate oxidation, pyruvate => acetyl-CoA (M00307)
- Pyrimidine deoxyribonucleotide biosynthesis, UDP => dTTP (M00938)
- UDP-GlcNAc biosynthesis, prokaryotes, Fru-6P => UDP-GlcNAc (M00909)
- Thiamine salvage pathway, HMP/HET => TMP (M00899)
- UDP-MurNAc biosynthesis, Fru-6P => UDP-MurNAc (M00995)
- UDP-Galf biosynthesis, UDP-Glc => UDP-Galf (M01004)
